Reactions with no subsystem in an organism or community that the file does not name (part 121 of 453)
Subsystem of ATLASmodel_new (apachecolab/GEM-Generation-Pipeline), a genome-scale metabolic model of an organism or community that the file does not name. It holds 133845 reactions.

27065. R132625
   3alpha,20alpha,21-Trihydroxy-5beta-pregnan-11-one <=> H2O + Alphaxalone

27066. R16436
   NADH|DPNH|Reducednicotinamide adenine dinucleotide| + Oxygen + H+ + L-Tyrosine <=> H2O + NAD+|NAD|Nicotinamideadenine dinucleotide|DPN|Diphosphopyridinenucleotide|Nadide| + 3,4-Dihydroxy-L-phenylalanine

27067. R16440
   NADH|DPNH|Reducednicotinamide adenine dinucleotide| + Oxygen + H+ + Cyclohexanone <=> H2O + NAD+|NAD|Nicotinamideadenine dinucleotide|DPN|Diphosphopyridinenucleotide|Nadide| + 2-Hydroxycyclohexan-1-one

27068. R14302
   NADPH + Oxygen + H+ + Cyclohexanone <=> H2O + NADP+|NADP|Nicotinamideadenine dinucleotide phosphate|beta-Nicotinamideadenine dinucleotide phosphate|TPN|Triphosphopyridinenucleotide| + 2-Hydroxycyclohexan-1-one

27069. R20387
   Oxygen + 2 H+ + Cyclohexanone <=> H2O + 2-Hydroxycyclohexan-1-one

27070. R21959
   NADH|DPNH|Reducednicotinamide adenine dinucleotide| + H+ + 2-Hydroxycyclohexan-1-one <=> H2O + NAD+|NAD|Nicotinamideadenine dinucleotide|DPN|Diphosphopyridinenucleotide|Nadide| + Cyclohexanone

27071. R16448
   NADH|DPNH|Reducednicotinamide adenine dinucleotide| + Oxygen + H+ + 2,5-Dioxopentanoate <=> H2O + NAD+|NAD|Nicotinamideadenine dinucleotide|DPN|Diphosphopyridinenucleotide|Nadide| + 2-Oxoglutarate

27072. R14142
   NADPH + Oxygen + H+ + 2,5-Dioxopentanoate <=> H2O + NADP+|NADP|Nicotinamideadenine dinucleotide phosphate|beta-Nicotinamideadenine dinucleotide phosphate|TPN|Triphosphopyridinenucleotide| + 2-Oxoglutarate

27073. R14284
   NADPH + Oxygen + 2-Oxoglutarate + H+ <=> H2O + NADP+|NADP|Nicotinamideadenine dinucleotide phosphate|beta-Nicotinamideadenine dinucleotide phosphate|TPN|Triphosphopyridinenucleotide| + 4-Hydroxy-2-oxoglutarate

27074. R16496
   NADH|DPNH|Reducednicotinamide adenine dinucleotide| + Oxygen + 2-Oxoglutarate + H+ <=> H2O + NAD+|NAD|Nicotinamideadenine dinucleotide|DPN|Diphosphopyridinenucleotide|Nadide| + 4-Hydroxy-2-oxoglutarate

27075. R20310
   Oxygen + 2-Oxoglutarate + 2 H+ <=> H2O + 4-Hydroxy-2-oxoglutarate

27076. R21949
   NADH|DPNH|Reducednicotinamide adenine dinucleotide| + H+ + 4-Hydroxy-2-oxoglutarate <=> H2O + NAD+|NAD|Nicotinamideadenine dinucleotide|DPN|Diphosphopyridinenucleotide|Nadide| + 2-Oxoglutarate

27077. R17098
   NADPH + Oxygen + 2-Oxoglutarate + H+ <=> H2O + NADP+|NADP|Nicotinamideadenine dinucleotide phosphate|beta-Nicotinamideadenine dinucleotide phosphate|TPN|Triphosphopyridinenucleotide| + CO2 + Succinate

27078. R17220
   NADH|DPNH|Reducednicotinamide adenine dinucleotide| + Oxygen + 2-Oxoglutarate + H+ <=> H2O + NAD+|NAD|Nicotinamideadenine dinucleotide|DPN|Diphosphopyridinenucleotide|Nadide| + CO2 + Succinate

27079. R16451
   NADH|DPNH|Reducednicotinamide adenine dinucleotide| + Oxygen + H+ + 2-Deoxy-D-ribose 1-phosphate <=> H2O + NAD+|NAD|Nicotinamideadenine dinucleotide|DPN|Diphosphopyridinenucleotide|Nadide| + alpha-D-Ribose 1-phosphate

27080. R16453
   NADH|DPNH|Reducednicotinamide adenine dinucleotide| + Oxygen + H+ + Deoxynucleoside 3'-phosphate <=> H2O + NAD+|NAD|Nicotinamideadenine dinucleotide|DPN|Diphosphopyridinenucleotide|Nadide| + 3'-Ribonucleotide

27081. R14334
   NADPH + Oxygen + H+ + Deoxynucleoside 3'-phosphate <=> H2O + NADP+|NADP|Nicotinamideadenine dinucleotide phosphate|beta-Nicotinamideadenine dinucleotide phosphate|TPN|Triphosphopyridinenucleotide| + 3'-Ribonucleotide

27082. R20418
   Oxygen + 2 H+ + Deoxynucleoside 3'-phosphate <=> H2O + 3'-Ribonucleotide

27083. R60131
   ATP + Nucleoside <=> ADP + 3'-Ribonucleotide

27084. R62574
   ATP + 3'-Ribonucleotide <=> Nucleoside + Adenosine tetraphosphate

27085. R60355
   ADP + (R)-5-Diphosphomevalonate <=> (R)-Mevalonate + Adenosine tetraphosphate

27086. R60356
   ADP + Guanosine 3',5'-bis(diphosphate) <=> GDP + Adenosine tetraphosphate

27087. R60367
   ADP + Deoxynucleoside diphosphate <=> Deoxynucleoside + Adenosine tetraphosphate

27088. R14639
   NADPH + Oxygen + H+ + Deoxynucleoside <=> H2O + NADP+|NADP|Nicotinamideadenine dinucleotide phosphate|beta-Nicotinamideadenine dinucleotide phosphate|TPN|Triphosphopyridinenucleotide| + Nucleoside

27089. R12762
   NADPH + Oxygen + H+ + 11-Dehydrocorticosterone <=> H2O + NADP+|NADP|Nicotinamideadenine dinucleotide phosphate|beta-Nicotinamideadenine dinucleotide phosphate|TPN|Triphosphopyridinenucleotide| + Cortisone

27090. R12771
   NADPH + Oxygen + H+ + 3-Methoxy-4-hydroxyphenylacetaldehyde <=> H2O + NADP+|NADP|Nicotinamideadenine dinucleotide phosphate|beta-Nicotinamideadenine dinucleotide phosphate|TPN|Triphosphopyridinenucleotide| + Homovanillate

27091. R12775
   NADPH + Oxygen + H+ + 3-Methoxytyramine <=> H2O + NADP+|NADP|Nicotinamideadenine dinucleotide phosphate|beta-Nicotinamideadenine dinucleotide phosphate|TPN|Triphosphopyridinenucleotide| + L-Normetanephrine

27092. R10101
   Formaldehyde + FADH2 + L-Normetanephrine <=> H2O + FAD + L-Metanephrine

27093. R24502
   S-Adenosyl-L-methionine|S-Adenosylmethionine|AdoMet|SAM| + L-Normetanephrine <=> S-Adenosyl-L-homocysteine|S-Adenosylhomocysteine| + L-Metanephrine

27094. R24344
   S-Adenosyl-L-homocysteine|S-Adenosylhomocysteine| + 1,3,7-Trimethyluric acid <=> S-Adenosyl-L-methionine|S-Adenosylmethionine|AdoMet|SAM| + 3,7-Dimethyluric acid

27095. R26182
   5,6,7,8-Tetrahydromethanopterin|H4MPT|Tetrahydromethanopterin| + 1,3,7-Trimethyluric acid <=> 5-Methyl-5,6,7,8-tetrahydromethanopterin|5-Methyltetrahydromethanopterin|5-Methyl-H4MPT| + 3,7-Dimethyluric acid

27096. R26583
   L-Homocysteine + 3,7-Dimethyluric acid <=> L-Methionine + 7-Methyluric acid

27097. R26579
   L-Homocysteine + 1,7-Dimethyluric acid <=> L-Methionine + 7-Methyluric acid

27098. R26554
   L-Homocysteine + Demecolcine <=> L-Methionine + Deacetylcolchicine

27099. R27113
   10-Formyltetrahydrofolate + Deacetylcolchicine <=> Tetrahydrofolate + Gloriosine

27100. R26591
   L-Homocysteine + N-Formyldemecolcine <=> L-Methionine + Gloriosine

27101. R27171
   5-Formyl-5,6,7,8-tetrahydromethanopterin + Deacetylcolchicine <=> 5,6,7,8-Tetrahydromethanopterin|H4MPT|Tetrahydromethanopterin| + Gloriosine

27102. R26124
   5,6,7,8-Tetrahydromethanopterin|H4MPT|Tetrahydromethanopterin| + Chelerythrine <=> 5-Methyl-5,6,7,8-tetrahydromethanopterin|5-Methyltetrahydromethanopterin|5-Methyl-H4MPT| + Norchelerythrine

27103. R26125
   5,6,7,8-Tetrahydromethanopterin|H4MPT|Tetrahydromethanopterin| + Lycoramine <=> 5-Methyl-5,6,7,8-tetrahydromethanopterin|5-Methyltetrahydromethanopterin|5-Methyl-H4MPT| + Epinorlycoramine

27104. R26129
   5,6,7,8-Tetrahydromethanopterin|H4MPT|Tetrahydromethanopterin| + Tetracenomycin E <=> 5-Methyl-5,6,7,8-tetrahydromethanopterin|5-Methyltetrahydromethanopterin|5-Methyl-H4MPT| + Tetracenomycin B3

27105. R24905
   S-Adenosyl-L-homocysteine|S-Adenosylhomocysteine| + Tetracenomycin E <=> S-Adenosyl-L-methionine|S-Adenosylmethionine|AdoMet|SAM| + Tetracenomycin B3

27106. R26136
   5,6,7,8-Tetrahydromethanopterin|H4MPT|Tetrahydromethanopterin| + Tetracenomycin B2 <=> 5-Methyl-5,6,7,8-tetrahydromethanopterin|5-Methyltetrahydromethanopterin|5-Methyl-H4MPT| + Tetracenomycin B3

27107. R47414
   Hydrogen selenide + Tetracenomycin B2 <=> Methaneselenol + Tetracenomycin B3

27108. R127105
   H2O + Tetracenomycin B2 <=> Methanol + Tetracenomycin B3

27109. R29468
   Methanol + Crotoxyphos <=> 1-Phenylethanol + Mevinphos

27110. R14511
   NADPH + Oxygen + H+ + Ethylbenzene <=> H2O + NADP+|NADP|Nicotinamideadenine dinucleotide phosphate|beta-Nicotinamideadenine dinucleotide phosphate|TPN|Triphosphopyridinenucleotide| + 1-Phenylethanol

27111. R19865
   Oxygen + 2 H+ + Ethylbenzene <=> H2O + 1-Phenylethanol

27112. R22153
   NADH|DPNH|Reducednicotinamide adenine dinucleotide| + H+ + 1-Phenylethanol <=> H2O + NAD+|NAD|Nicotinamideadenine dinucleotide|DPN|Diphosphopyridinenucleotide|Nadide| + Ethylbenzene

27113. R16457
   NADH|DPNH|Reducednicotinamide adenine dinucleotide| + Oxygen + H+ + N-Acetyl-L-glutamate 5-semialdehyde <=> H2O + NAD+|NAD|Nicotinamideadenine dinucleotide|DPN|Diphosphopyridinenucleotide|Nadide| + N-Acetyl-L-glutamate

27114. R16458
   NADH|DPNH|Reducednicotinamide adenine dinucleotide| + Oxygen + H+ + 2-Hydroxy-6-oxo-6-phenylhexa-2,4-dienoate <=> H2O + NAD+|NAD|Nicotinamideadenine dinucleotide|DPN|Diphosphopyridinenucleotide|Nadide| + 2-Hydroxy-6-oxo-6-(2-hydroxyphenyl)-hexa-2,4-dienoate

27115. R16459
   NADH|DPNH|Reducednicotinamide adenine dinucleotide| + Oxygen + H+ + Pregnane <=> H2O + NAD+|NAD|Nicotinamideadenine dinucleotide|DPN|Diphosphopyridinenucleotide|Nadide| + Pregnan-21-ol

27116. R16461
   NADH|DPNH|Reducednicotinamide adenine dinucleotide| + Oxygen + H+ + 2'-Hydroxyformononetin <=> H2O + NAD+|NAD|Nicotinamideadenine dinucleotide|DPN|Diphosphopyridinenucleotide|Nadide| + 2'-Hydroxybiochanin A

27117. R16465
   NADH|DPNH|Reducednicotinamide adenine dinucleotide| + Oxygen + H+ + CDP-4-dehydro-3,6-dideoxy-D-glucose <=> H2O + NAD+|NAD|Nicotinamideadenine dinucleotide|DPN|Diphosphopyridinenucleotide|Nadide| + CDP-4-dehydro-6-deoxy-D-glucose

27118. R14790
   H2O + NADP+|NADP|Nicotinamideadenine dinucleotide phosphate|beta-Nicotinamideadenine dinucleotide phosphate|TPN|Triphosphopyridinenucleotide| + CDP-4-dehydro-6-deoxy-D-glucose <=> NADPH + Oxygen + H+ + CDP-4-dehydro-3,6-dideoxy-D-glucose

27119. R20334
   Oxygen + 2 H+ + CDP-4-dehydro-3,6-dideoxy-D-glucose <=> H2O + CDP-4-dehydro-6-deoxy-D-glucose

27120. R81053
   Thymidine + CDP-4-dehydro-6-deoxy-D-glucose <=> Cytidine + dTDP-4-dehydro-beta-L-rhamnose

27121. R20434
   Oxygen + 2 H+ + Deoxycytidine <=> H2O + Cytidine

27122. R21711
   Thioredoxin + Cytidine <=> H2O + Thioredoxin disulfide|Oxidizedthioredoxin|Thioredoxinsulfide| + Deoxycytidine

27123. R21669
   H2O + Thioredoxin disulfide|Oxidizedthioredoxin|Thioredoxinsulfide| + 2-Deoxy-D-ribose 1-phosphate <=> alpha-D-Ribose 1-phosphate

27124. R20416
   Oxygen + 2 H+ + 2-Deoxy-D-ribose 1-phosphate <=> H2O + alpha-D-Ribose 1-phosphate

27125. R21707
   Thioredoxin + alpha-D-Ribose 1-phosphate <=> H2O + Thioredoxin disulfide|Oxidizedthioredoxin|Thioredoxinsulfide| + 2-Deoxy-D-ribose 1-phosphate

27126. R21671
   H2O + Thioredoxin disulfide|Oxidizedthioredoxin|Thioredoxinsulfide| + dXTP <=> XTP

27127. R14016
   NADPH + Oxygen + H+ + dXTP <=> H2O + NADP+|NADP|Nicotinamideadenine dinucleotide phosphate|beta-Nicotinamideadenine dinucleotide phosphate|TPN|Triphosphopyridinenucleotide| + XTP

27128. R12781
   NADPH + Oxygen + H+ + 4-Hydroxycinnamyl aldehyde <=> H2O + NADP+|NADP|Nicotinamideadenine dinucleotide phosphate|beta-Nicotinamideadenine dinucleotide phosphate|TPN|Triphosphopyridinenucleotide| + 4-Coumarate

27129. R12782
   NADPH + Oxygen + H+ + Sinapoyl aldehyde <=> H2O + NADP+|NADP|Nicotinamideadenine dinucleotide phosphate|beta-Nicotinamideadenine dinucleotide phosphate|TPN|Triphosphopyridinenucleotide| + Sinapate

27130. R42458
   UDP-glucose + Sinapate <=> UDP + 4-O-beta-D-Glucosyl-sinapate

27131. R42889
   ADP + 4-O-beta-D-Glucosyl-sinapate <=> Sinapate + ADP-glucose

27132. R42854
   ADP + 1-O-Sinapoyl-beta-D-glucose <=> Sinapate + ADP-glucose

27133. R43567
   GDP-mannose + Sinapate <=> GDP + 1-O-Sinapoyl-beta-D-glucose

27134. R44034
   CDP + 1-O-Sinapoyl-beta-D-glucose <=> Sinapate + CDP-glucose

27135. R43604
   GDP-mannose + Sinapate <=> GDP + 4-O-beta-D-Glucosyl-sinapate

27136. R44066
   CDP + 4-O-beta-D-Glucosyl-sinapate <=> Sinapate + CDP-glucose

27137. R44486
   dTDP + 1-O-Sinapoyl-beta-D-glucose <=> Sinapate + dTDP-glucose

27138. R44524
   dTDP + 4-O-beta-D-Glucosyl-sinapate <=> Sinapate + dTDP-glucose

27139. R44995
   NDP + 1-O-Sinapoyl-beta-D-glucose <=> Sinapate + NDP-hexose

27140. R44931
   NDP + 4'-O-Demethylrebeccamycin <=> NDP-hexose + Dichloroarcyriaflavin A

27141. R44933
   NDP + 2'-Deamino-2'-hydroxyparomamine <=> NDP-hexose + 2-Deoxystreptamine

27142. R44934
   NDP + Soyasaponin III <=> NDP-hexose + Soyasapogenol B 3-O-D-glucuronide

27143. R44935
   NDP + beta-D-Glucosyl crocetin <=> NDP-hexose + Crocetin

27144. R44936
   NDP + Bis(beta-D-glucosyl) crocetin <=> NDP-hexose + beta-D-Glucosyl crocetin

27145. R44937
   NDP + beta-D-Gentiobiosyl crocetin <=> NDP-hexose + beta-D-Glucosyl crocetin

27146. R44939
   NDP + 2-O-[2-O-(alpha-D-Mannopyranosyl)-alpha-D-glucopyranosyl]-3-phospho-D-glycerate <=> NDP-hexose + 2-(alpha-D-Mannosyl)-3-phosphoglycerate

27147. R44940
   NDP + D-Man-alpha-(1->3)-D-Glc-beta-(1->4)-D-Glc-alpha-1-diphospho-ditrans,octacis-undecaprenol <=> NDP-hexose + D-Glc-beta-(1->4)-Glc-alpha-1-diphospho-ditrans,octacis-undecaprenol

27148. R44941
   NDP + D-Glc-beta-(1->4)-Glc-alpha-1-diphospho-ditrans,octacis-undecaprenol <=> NDP-hexose + alpha-D-Galactosyl-diphosphoundecaprenol

27149. R44943
   NDP + Convalloside <=> NDP-hexose + Convallatoxin

27150. R44944
   NDP + 3-O-alpha-D-Glucopyranosyl-L-rhamnopyranose <=> L-Rhamnose + NDP-hexose

27151. R44946
   NDP + Anthocyanidin 5-O-beta-D-glucoside 3-O-beta-D-sambubioside <=> NDP-hexose + Anthocyanidin 3-O-beta-D-sambubioside

27152. R44947
   NDP + Cyanidin 3,7-di-O-beta-D-glucoside <=> NDP-hexose + Chrysanthemin

27153. R44948
   NDP + 1-O-Vanilloyl-beta-D-glucose <=> NDP-hexose + Vanillate

27154. R44950
   NDP + Pelargonidin 5-O-beta-D-glucoside 3-O-beta-D-sambubioside <=> NDP-hexose + Pelargonidin 3-O-beta-D-sambubioside

27155. R44951
   NDP + Cyanidin 5-O-beta-D-glucoside 3-O-beta-D-sambubioside <=> NDP-hexose + Cyanidin 3-O-(beta-D-xylosyl-(1->2)-beta-D-galactoside)

27156. R44953
   NDP + Pelargonidin 3,7-di-O-beta-D-glucoside <=> NDP-hexose + Pelargonidin 3-O-glucoside

27157. R44954
   NDP + Delphinidin 3,7-di-O-beta-D-glucoside <=> NDP-hexose + Delphinidin 3-O-glucoside

27158. R44955
   NDP + beta-D-Gal-(1->3)-alpha-D-GlcNAc-diphospho-ditrans,octacis-undecaprenol <=> N-Acetyl-D-glucosaminyldiphosphoundecaprenol + NDP-hexose

27159. R42491
   UDP-glucose + N-Acetyl-D-glucosaminyldiphosphoundecaprenol <=> UDP + beta-D-Glc-(1->3)-alpha-D-GlcNAc-diphospho-ditrans,octacis-undecaprenol

27160. R42492
   UDP-glucose + N-Acetyl-D-glucosaminyldiphosphoundecaprenol <=> UDP + beta-D-Glucosyl-1,4-N-acetyl-D-glucosaminyldiphosphoundecaprenol

27161. R43011
   ADP-glucose + N-Acetyl-D-glucosaminyldiphosphoundecaprenol <=> ADP + beta-D-Glucosyl-1,4-N-acetyl-D-glucosaminyldiphosphoundecaprenol

27162. R43669
   GDP-mannose + N-Acetyl-D-glucosaminyldiphosphoundecaprenol <=> GDP + beta-D-Glucosyl-1,4-N-acetyl-D-glucosaminyldiphosphoundecaprenol

27163. R44120
   CDP-glucose + N-Acetyl-D-glucosaminyldiphosphoundecaprenol <=> CDP + beta-D-Glucosyl-1,4-N-acetyl-D-glucosaminyldiphosphoundecaprenol

27164. R43946
   CDP + Astragaloside VI <=> CDP-glucose + Astragaloside IV

27165. R32808
   Testosterone + Isoastragaloside II <=> Testosterone acetate + Astragaloside IV

27166. R32811
   Testosterone + Astragaloside II <=> Testosterone acetate + Astragaloside IV

27167. R32968
   Benzyl alcohol + Isoastragaloside II <=> Benzyl acetate + Astragaloside IV

27168. R29737
   Phenol + Benzyl acetate <=> Phenyl acetate + Benzyl alcohol

27169. R16620
   NADH|DPNH|Reducednicotinamide adenine dinucleotide| + Oxygen + H+ + Phenyl acetate <=> H2O + NAD+|NAD|Nicotinamideadenine dinucleotide|DPN|Diphosphopyridinenucleotide|Nadide| + Resorcinol monoacetate

27170. R16472
   NADH|DPNH|Reducednicotinamide adenine dinucleotide| + Oxygen + H+ + (S)-N-Methylcoclaurine <=> H2O + NAD+|NAD|Nicotinamideadenine dinucleotide|DPN|Diphosphopyridinenucleotide|Nadide| + 3'-Hydroxy-N-methyl-(S)-coclaurine

27171. R16476
   NADH|DPNH|Reducednicotinamide adenine dinucleotide| + Oxygen + H+ + Indanone <=> H2O + NAD+|NAD|Nicotinamideadenine dinucleotide|DPN|Diphosphopyridinenucleotide|Nadide| + 3-Hydroxy-1-indanone

27172. R16479
   NADH|DPNH|Reducednicotinamide adenine dinucleotide| + Oxygen + H+ + Biopterin <=> H2O + NAD+|NAD|Nicotinamideadenine dinucleotide|DPN|Diphosphopyridinenucleotide|Nadide| + Neopterin

27173. R16480
   NADH|DPNH|Reducednicotinamide adenine dinucleotide| + Oxygen + H+ + L-Isoleucine <=> H2O + NAD+|NAD|Nicotinamideadenine dinucleotide|DPN|Diphosphopyridinenucleotide|Nadide| + N-Hydroxy-L-isoleucine

27174. R25213
   S-Adenosyl-L-methionine|S-Adenosylmethionine|AdoMet|SAM| + N-Hydroxy-L-valine <=> S-Adenosyl-L-homocysteine|S-Adenosylhomocysteine| + N-Hydroxy-L-isoleucine

27175. R24345
   S-Adenosyl-L-homocysteine|S-Adenosylhomocysteine| + alpha-Hydroxytamoxifen <=> S-Adenosyl-L-methionine|S-Adenosylmethionine|AdoMet|SAM| + alpha-Hydroxy-N-desmethyltamoxifen

27176. R26567
   L-Homocysteine + alpha-Hydroxytamoxifen <=> L-Methionine + alpha-Hydroxy-N-desmethyltamoxifen

27177. R26555
   L-Homocysteine + Hyoscyamine methylbromide <=> L-Methionine + Atropine

27178. R24385
   S-Adenosyl-L-homocysteine|S-Adenosylhomocysteine| + Atropine <=> S-Adenosyl-L-methionine|S-Adenosylmethionine|AdoMet|SAM| + Norhyoscyamine

27179. R24354
   S-Adenosyl-L-homocysteine|S-Adenosylhomocysteine| + Acutumine <=> S-Adenosyl-L-methionine|S-Adenosylmethionine|AdoMet|SAM| + Acutumidine

27180. R24355
   S-Adenosyl-L-homocysteine|S-Adenosylhomocysteine| + Magnocurarine <=> S-Adenosyl-L-methionine|S-Adenosylmethionine|AdoMet|SAM| + (S)-N-Methylcoclaurine

27181. R24356
   S-Adenosyl-L-methionine|S-Adenosylmethionine|AdoMet|SAM| + PS-5 <=> S-Adenosyl-L-homocysteine|S-Adenosylhomocysteine| + PS-6

27182. R24358
   S-Adenosyl-L-methionine|S-Adenosylmethionine|AdoMet|SAM| + Vitamin D3 <=> S-Adenosyl-L-homocysteine|S-Adenosylhomocysteine| + Vitamin D4

27183. R24359
   S-Adenosyl-L-methionine|S-Adenosylmethionine|AdoMet|SAM| + 3-Oxoadipate <=> S-Adenosyl-L-homocysteine|S-Adenosylhomocysteine| + 2-Methyl-3-oxoadipate

27184. R40703
   Succinate + (S)-Methylmalonyl-CoA <=> CoA|CoenzymeA|CoA-SH| + CO2 + 2-Methyl-3-oxoadipate

27185. R28049
   CoA|CoenzymeA|CoA-SH| + Phorbol 12,13-dibutanoate <=> Butanoyl-CoA + Phorbol 13-butanoate

27186. R40460
   Butanoyl-CoA + Tricalcium phosphate <=> Orthophosphate + CoA|CoenzymeA|CoA-SH| + Butanoylphosphate

27187. R28050
   CoA|CoenzymeA|CoA-SH| + 1,2-Diacyl-3-beta-D-galactosyl-sn-glycerol <=> Acyl-CoA|Acylcoenzyme A| + 2-Acyl-3-O-(beta-D-galactosyl)-sn-glycerol

27188. R19387
   2 NADPH + Oxygen + H+ + 1,2-Diacyl-3-beta-D-galactosyl-sn-glycerol <=> H2O + 2 NADP+|NADP|Nicotinamideadenine dinucleotide phosphate|beta-Nicotinamideadenine dinucleotide phosphate|TPN|Triphosphopyridinenucleotide| + Carboxylate + 2-Acyl-3-O-(beta-D-galactosyl)-sn-glycerol

27189. R19464
   2 NADPH + Oxygen + H+ + 2-Acyl-3-O-(beta-D-galactosyl)-sn-glycerol <=> H2O + 2 NADP+|NADP|Nicotinamideadenine dinucleotide phosphate|beta-Nicotinamideadenine dinucleotide phosphate|TPN|Triphosphopyridinenucleotide| + Carboxylate + 3-beta-D-Galactosyl-sn-glycerol

27190. R28079
   CoA|CoenzymeA|CoA-SH| + 2-Acyl-3-O-(beta-D-galactosyl)-sn-glycerol <=> Acyl-CoA|Acylcoenzyme A| + 3-beta-D-Galactosyl-sn-glycerol

27191. R28939
   sn-Glycerol 3-phosphate + 2-Acyl-3-O-(beta-D-galactosyl)-sn-glycerol <=> 1-Acyl-sn-glycerol 3-phosphate + 3-beta-D-Galactosyl-sn-glycerol

27192. R28940
   sn-Glycerol 3-phosphate + 2-Acyl-3-O-(beta-D-galactosyl)-sn-glycerol <=> 2-Acyl-sn-glycerol 3-phosphate + 3-beta-D-Galactosyl-sn-glycerol

27193. R28867
   sn-Glycerol 3-phosphate + Acyldolichol <=> Dolichol + 2-Acyl-sn-glycerol 3-phosphate

27194. R28871
   sn-Glycerol 3-phosphate + Steryl ester <=> Sterol + 2-Acyl-sn-glycerol 3-phosphate

27195. R28873
   sn-Glycerol 3-phosphate + Retinyl ester <=> Retinol + 2-Acyl-sn-glycerol 3-phosphate

27196. R28875
   sn-Glycerol 3-phosphate + O-Acyltropine <=> Tropine + 2-Acyl-sn-glycerol 3-phosphate

27197. R28879
   sn-Glycerol 3-phosphate + Acyl phosphate <=> Orthophosphate + 2-Acyl-sn-glycerol 3-phosphate

27198. R28885
   sn-Glycerol 3-phosphate + Ester <=> Alcohol + 2-Acyl-sn-glycerol 3-phosphate

27199. R28889
   sn-Glycerol 3-phosphate + Cholesterol ester <=> Cholesterol + 2-Acyl-sn-glycerol 3-phosphate

27200. R19241
   2 NADPH + Oxygen + H+ + Cholesterol ester <=> H2O + 2 NADP+|NADP|Nicotinamideadenine dinucleotide phosphate|beta-Nicotinamideadenine dinucleotide phosphate|TPN|Triphosphopyridinenucleotide| + Carboxylate + Cholesterol

27201. R20613
   Oxygen + 2 H+ + 5-Cholestene <=> H2O + Cholesterol

27202. R24389
   S-Adenosyl-L-methionine|S-Adenosylmethionine|AdoMet|SAM| + Cholesterol <=> S-Adenosyl-L-homocysteine|S-Adenosylhomocysteine| + Campesterol

27203. R21550
   NADH|DPNH|Reducednicotinamide adenine dinucleotide| + Oxygen + H+ + Campesterol <=> 2 H2O + NAD+|NAD|Nicotinamideadenine dinucleotide|DPN|Diphosphopyridinenucleotide|Nadide| + Brassicasterol

27204. R16484
   NADH|DPNH|Reducednicotinamide adenine dinucleotide| + Oxygen + H+ + Progesterone <=> H2O + NAD+|NAD|Nicotinamideadenine dinucleotide|DPN|Diphosphopyridinenucleotide|Nadide| + 15alpha-Hydroxyprogesterone

27205. R14244
   NADPH + Oxygen + H+ + Progesterone <=> H2O + NADP+|NADP|Nicotinamideadenine dinucleotide phosphate|beta-Nicotinamideadenine dinucleotide phosphate|TPN|Triphosphopyridinenucleotide| + 15alpha-Hydroxyprogesterone

27206. R20383
   Oxygen + 2 H+ + Progesterone <=> H2O + 15alpha-Hydroxyprogesterone

27207. R12791
   NADPH + Oxygen + H+ + 5-Hydroxyindoleacetaldehyde <=> H2O + NADP+|NADP|Nicotinamideadenine dinucleotide phosphate|beta-Nicotinamideadenine dinucleotide phosphate|TPN|Triphosphopyridinenucleotide| + 5-Hydroxyindoleacetate

27208. R12090
   Oxygen + 5-Hydroxyindolepyruvate + (R)-2,3-Dihydroxypropane-1-sulfonate <=> CO2 + Sulfite + D-Glyceraldehyde + 5-Hydroxyindoleacetate

27209. R12156
   Oxygen + 5-Hydroxyindolepyruvate + Sulfoquinovose <=> CO2 + Sulfite + D-galacto-Hexodialdose + 5-Hydroxyindoleacetate

27210. R12157
   Oxygen + 5-(3'-Carboxy-3'-oxopropyl)-4,6-dihydroxypicolinate + Sulfoquinovose <=> CO2 + Sulfite + D-galacto-Hexodialdose + 5-(2'-Carboxyethyl)-4,6-dihydroxypicolinate

27211. R12158
   Oxygen + 4-Methylene-2-oxoglutarate + Sulfoquinovose <=> CO2 + Sulfite + Itaconate + D-galacto-Hexodialdose

27212. R12160
   Oxygen + Parapyruvate + Sulfoquinovose <=> CO2 + Sulfite + Citramalate + D-galacto-Hexodialdose

27213. R128643
   H2O + 2'-Deamino-2'-hydroxy-6'-dehydroparomamine <=> 2-Deoxystreptamine + D-galacto-Hexodialdose

27214. R14797
   H2O + NADP+|NADP|Nicotinamideadenine dinucleotide phosphate|beta-Nicotinamideadenine dinucleotide phosphate|TPN|Triphosphopyridinenucleotide| + Streptamine <=> NADPH + Oxygen + H+ + 2-Deoxystreptamine

27215. R16812
   NADH|DPNH|Reducednicotinamide adenine dinucleotide| + Oxygen + H+ + 2-Deoxystreptamine <=> H2O + NAD+|NAD|Nicotinamideadenine dinucleotide|DPN|Diphosphopyridinenucleotide|Nadide| + Streptamine

27216. R20318
   Oxygen + 2 H+ + 2-Deoxystreptamine <=> H2O + Streptamine

27217. R60194
   ATP + Streptamine <=> ADP + Streptamine 4-phosphate

27218. R14812
   H2O + NADP+|NADP|Nicotinamideadenine dinucleotide phosphate|beta-Nicotinamideadenine dinucleotide phosphate|TPN|Triphosphopyridinenucleotide| + Streptamine 4-phosphate <=> NADPH + Oxygen + H+ + 2-Deoxystreptamine 4-phosphate

27219. R16555
   NADH|DPNH|Reducednicotinamide adenine dinucleotide| + Oxygen + H+ + 2-Deoxystreptamine 4-phosphate <=> H2O + NAD+|NAD|Nicotinamideadenine dinucleotide|DPN|Diphosphopyridinenucleotide|Nadide| + Streptamine 4-phosphate

27220. R20570
   Oxygen + 2 H+ + 2-Deoxystreptamine 4-phosphate <=> H2O + Streptamine 4-phosphate

27221. R62612
   ATP + Streptamine 4-phosphate <=> Streptamine + Adenosine tetraphosphate

27222. R60195
   ATP + Streptamine <=> ADP + Streptamine phosphate

27223. R14810
   H2O + NADP+|NADP|Nicotinamideadenine dinucleotide phosphate|beta-Nicotinamideadenine dinucleotide phosphate|TPN|Triphosphopyridinenucleotide| + Streptamine phosphate <=> NADPH + Oxygen + H+ + 2-Deoxystreptamine phospahte

27224. R16943
   H2O + NAD+|NAD|Nicotinamideadenine dinucleotide|DPN|Diphosphopyridinenucleotide|Nadide| + Streptamine phosphate <=> NADH|DPNH|Reducednicotinamide adenine dinucleotide| + Oxygen + H+ + 2-Deoxystreptamine phospahte

27225. R20564
   Oxygen + 2 H+ + 2-Deoxystreptamine phospahte <=> H2O + Streptamine phosphate

27226. R62601
   ATP + Streptamine phosphate <=> Streptamine + Adenosine tetraphosphate

27227. R63606
   Orthophosphate + Streptamine phosphate <=> Diphosphate + Streptamine

27228. R63623
   Orthophosphate + Streptamine 4-phosphate <=> Diphosphate + Streptamine

27229. R64201
   Diphosphate + Streptamine phosphate <=> Polyphosphate + Streptamine

27230. R64212
   Diphosphate + Streptamine 4-phosphate <=> Polyphosphate + Streptamine

27231. R64522
   UDP + Streptamine phosphate <=> UTP + Streptamine

27232. R64533
   UDP + Streptamine 4-phosphate <=> UTP + Streptamine

27233. R65041
   AMP + Streptamine phosphate <=> ADP + Streptamine

27234. R65053
   AMP + Streptamine 4-phosphate <=> ADP + Streptamine

27235. R65429
   D-Glucose + Streptamine phosphate <=> D-Glucose 6-phosphate + Streptamine

27236. R65443
   D-Glucose + Streptamine 4-phosphate <=> D-Glucose 6-phosphate + Streptamine

27237. R65863
   GDP + Streptamine phosphate <=> GTP + Streptamine

27238. R65874
   GDP + Streptamine 4-phosphate <=> GTP + Streptamine

27239. R66096
   DNA + Streptamine phosphate <=> Streptamine + 5'-Phospho-DNA

27240. R66107
   DNA + Streptamine 4-phosphate <=> Streptamine + 5'-Phospho-DNA

27241. R66622
   RNA + Streptamine phosphate <=> Streptamine + (5')ppPur-mRNA

27242. R66633
   RNA + Streptamine 4-phosphate <=> Streptamine + (5')ppPur-mRNA

27243. R67875
   CMP + Streptamine phosphate <=> CDP + Streptamine

27244. R43947
   CDP + Astragaloside VII <=> CDP-glucose + Astragaloside IV

27245. R32971
   Benzyl alcohol + Astragaloside II <=> Benzyl acetate + Astragaloside IV

27246. R30509
   Acetyl phosphate + Benzyl alcohol <=> Orthophosphate + Benzyl acetate

27247. R30623
   L-Homoserine + Benzyl acetate <=> Benzyl alcohol + O-Acetyl-L-homoserine

27248. R19330
   2 NADPH + Oxygen + H+ + Cetraxate benzyl ester <=> H2O + 2 NADP+|NADP|Nicotinamideadenine dinucleotide phosphate|beta-Nicotinamideadenine dinucleotide phosphate|TPN|Triphosphopyridinenucleotide| + Benzyl alcohol + Cetraxate

27249. R19134
   2 NADPH + Oxygen + H+ + Cetraxate <=> H2O + 2 NADP+|NADP|Nicotinamideadenine dinucleotide phosphate|beta-Nicotinamideadenine dinucleotide phosphate|TPN|Triphosphopyridinenucleotide| + Phloretate + Tranexamic acid

27250. R126781
   H2O + Cetraxate <=> Phloretate + Tranexamic acid

27251. R21548
   NADH|DPNH|Reducednicotinamide adenine dinucleotide| + Oxygen + H+ + Phloretate <=> 2 H2O + NAD+|NAD|Nicotinamideadenine dinucleotide|DPN|Diphosphopyridinenucleotide|Nadide| + 4-Coumarate

27252. R16485
   NADH|DPNH|Reducednicotinamide adenine dinucleotide| + Oxygen + H+ + Progesterone <=> H2O + NAD+|NAD|Nicotinamideadenine dinucleotide|DPN|Diphosphopyridinenucleotide|Nadide| + 17alpha-Hydroxyprogesterone

27253. R14498
   NADPH + Oxygen + H+ + 17alpha-Hydroxyprogesterone <=> H2O + NADP+|NADP|Nicotinamideadenine dinucleotide phosphate|beta-Nicotinamideadenine dinucleotide phosphate|TPN|Triphosphopyridinenucleotide| + Algestone

27254. R14853
   H2O + NADP+|NADP|Nicotinamideadenine dinucleotide phosphate|beta-Nicotinamideadenine dinucleotide phosphate|TPN|Triphosphopyridinenucleotide| + Algestone <=> NADPH + Oxygen + H+ + 16alpha-Hydroxyprogesterone

27255. R14246
   NADPH + Oxygen + H+ + Progesterone <=> H2O + NADP+|NADP|Nicotinamideadenine dinucleotide phosphate|beta-Nicotinamideadenine dinucleotide phosphate|TPN|Triphosphopyridinenucleotide| + 16alpha-Hydroxyprogesterone

27256. R14722
   H2O + NADP+|NADP|Nicotinamideadenine dinucleotide phosphate|beta-Nicotinamideadenine dinucleotide phosphate|TPN|Triphosphopyridinenucleotide| + 4-Pregnene-16alpha,21-diol-3,20-dione <=> NADPH + Oxygen + H+ + 16alpha-Hydroxyprogesterone

27257. R16486
   NADH|DPNH|Reducednicotinamide adenine dinucleotide| + Oxygen + H+ + Progesterone <=> H2O + NAD+|NAD|Nicotinamideadenine dinucleotide|DPN|Diphosphopyridinenucleotide|Nadide| + 16alpha-Hydroxyprogesterone

27258. R16856
   H2O + NAD+|NAD|Nicotinamideadenine dinucleotide|DPN|Diphosphopyridinenucleotide|Nadide| + 4-Pregnene-16alpha,21-diol-3,20-dione <=> NADH|DPNH|Reducednicotinamide adenine dinucleotide| + Oxygen + H+ + 16alpha-Hydroxyprogesterone

27259. R17003
   H2O + NAD+|NAD|Nicotinamideadenine dinucleotide|DPN|Diphosphopyridinenucleotide|Nadide| + Algestone <=> NADH|DPNH|Reducednicotinamide adenine dinucleotide| + Oxygen + H+ + 16alpha-Hydroxyprogesterone

27260. R20328
   Oxygen + 2 H+ + 16alpha-Hydroxyprogesterone <=> H2O + Algestone

27261. R20451
   Oxygen + 2 H+ + 17alpha-Hydroxyprogesterone <=> H2O + Algestone

27262. R27464
   Pyruvate + 16alpha-Hydroxyandrost-4-ene-3,17-dione <=> CO2 + Algestone

27263. R27582
   Thiamin diphosphate + Algestone <=> 2-(alpha-Hydroxyethyl)thiamine diphosphate + 16alpha-Hydroxyandrost-4-ene-3,17-dione

27264. R27585
   D-Glyceraldehyde 3-phosphate + 2-(alpha-Hydroxyethyl)thiamine diphosphate <=> Thiamin diphosphate + 1-Deoxy-D-xylulose 5-phosphate

27265. R27589
   Thiamin diphosphate + 3alpha,17alpha-Dihydroxy-5beta-pregnan-20-one <=> Androsterone + 2-(alpha-Hydroxyethyl)thiamine diphosphate

27266. R27591
   Thiamin diphosphate + Coixinden B <=> 2-(alpha-Hydroxyethyl)thiamine diphosphate + Coixinden A

27267. R131928
   Coixinden B <=> Acetaldehyde + Coixinden A

27268. R9854
   Acetaldehyde + Sisomicin + FADH2 <=> H2O + FAD + Netilmicin

27269. R9875
   Acetaldehyde + FADH2 + MEGA <=> H2O + FAD + N-(2,6-Dimethylphenyl)-4-[[(diethylamino)acetyl]amino]benzamide

27270. R134415
   ATP + LY201116 + N,N-Diethylglycine <=> ADP + Orthophosphate + N-(2,6-Dimethylphenyl)-4-[[(diethylamino)acetyl]amino]benzamide

27271. R9876
   Acetaldehyde + FADH2 + EPA <=> H2O + FAD + N,N-Diethylphenylacetamide

27272. R9885
   Acetaldehyde + FADH2 + GA <=> H2O + FAD + MEGA

27273. R130289
   H2O + MEGA <=> LY201116 + N-Ethylglycine

27274. R41360
   Acetyl-CoA|Acetylcoenzyme A| + LY201116 <=> CoA|CoenzymeA|CoA-SH| + NAC

27275. R28057
   CoA|CoenzymeA|CoA-SH| + Ethyl (R)-3-hydroxyhexanoate <=> Ethanol + (S)-Hydroxyhexanoyl-CoA

27276. R20595
   Oxygen + 2 H+ + Hexanoyl-CoA <=> H2O + (S)-Hydroxyhexanoyl-CoA

27277. R131669
   3-Hydroxypimeloyl-CoA <=> CO2 + (S)-Hydroxyhexanoyl-CoA

27278. R131984
   (S)-Hydroxyhexanoyl-CoA <=> Acetyl-CoA|Acetylcoenzyme A| + Butanal

27279. R19641
   2 NADPH + Oxygen + H+ + 2-Oxopentanoic acid <=> H2O + 2 NADP+|NADP|Nicotinamideadenine dinucleotide phosphate|beta-Nicotinamideadenine dinucleotide phosphate|TPN|Triphosphopyridinenucleotide| + HCO3-|Bicarbonate|Hydrogencarbonate|Acidcarbonate| + Butanal

27280. R25404
   S-Adenosyl-L-methionine|S-Adenosylmethionine|AdoMet|SAM| + Propanal <=> S-Adenosyl-L-homocysteine|S-Adenosylhomocysteine| + Butanal

27281. R25567
   S-Adenosyl-L-methionine|S-Adenosylmethionine|AdoMet|SAM| + Butanal <=> S-Adenosyl-L-homocysteine|S-Adenosylhomocysteine| + Pentan-2-one

27282. R25537
   S-Adenosyl-L-methionine|S-Adenosylmethionine|AdoMet|SAM| + Methyl ethyl ketone <=> S-Adenosyl-L-homocysteine|S-Adenosylhomocysteine| + Pentan-2-one

27283. R40608
   Acetyl-CoA|Acetylcoenzyme A| + Butanoic acid <=> CoA|CoenzymeA|CoA-SH| + CO2 + Pentan-2-one

27284. R28058
   CoA|CoenzymeA|CoA-SH| + 1-Alkyl-2-acylglycerophosphoethanolamine <=> Acyl-CoA|Acylcoenzyme A| + 1-Alkyl-sn-glycero-3-phosphoethanolamine

27285. R19486
   2 NADPH + Oxygen + H+ + 1-Alkyl-2-acylglycerophosphoethanolamine <=> H2O + 2 NADP+|NADP|Nicotinamideadenine dinucleotide phosphate|beta-Nicotinamideadenine dinucleotide phosphate|TPN|Triphosphopyridinenucleotide| + Carboxylate + 1-Alkyl-sn-glycero-3-phosphoethanolamine

27286. R19539
   2 NADPH + Oxygen + H+ + 1-Alkyl-2-arachidonyl-sn-glycero-3-phosphoethanolamine <=> H2O + 2 NADP+|NADP|Nicotinamideadenine dinucleotide phosphate|beta-Nicotinamideadenine dinucleotide phosphate|TPN|Triphosphopyridinenucleotide| + Arachidonate + 1-Alkyl-sn-glycero-3-phosphoethanolamine

27287. R17537
   NADH|DPNH|Reducednicotinamide adenine dinucleotide| + Oxygen + H+ + Arachidonate <=> H2O + NAD+|NAD|Nicotinamideadenine dinucleotide|DPN|Diphosphopyridinenucleotide|Nadide| + 5,6-EET

27288. R16491
   NADH|DPNH|Reducednicotinamide adenine dinucleotide| + Oxygen + H+ + Apramycin <=> H2O + NAD+|NAD|Nicotinamideadenine dinucleotide|DPN|Diphosphopyridinenucleotide|Nadide| + Oxyapramycin

27289. R14523
   NADPH + Oxygen + H+ + Apramycin <=> H2O + NADP+|NADP|Nicotinamideadenine dinucleotide phosphate|beta-Nicotinamideadenine dinucleotide phosphate|TPN|Triphosphopyridinenucleotide| + Oxyapramycin

27290. R20472
   Oxygen + 2 H+ + Apramycin <=> H2O + Oxyapramycin

27291. R12792
   NADPH + Oxygen + H+ + 5-(2'-Formylethyl)-4,6-dihydroxypicolinate <=> H2O + NADP+|NADP|Nicotinamideadenine dinucleotide phosphate|beta-Nicotinamideadenine dinucleotide phosphate|TPN|Triphosphopyridinenucleotide| + 5-(2'-Carboxyethyl)-4,6-dihydroxypicolinate

27292. R12091
   Oxygen + 5-(3'-Carboxy-3'-oxopropyl)-4,6-dihydroxypicolinate + (R)-2,3-Dihydroxypropane-1-sulfonate <=> CO2 + Sulfite + D-Glyceraldehyde + 5-(2'-Carboxyethyl)-4,6-dihydroxypicolinate

27293. R12223
   Oxygen + Taurine + 5-(3'-Carboxy-3'-oxopropyl)-4,6-dihydroxypicolinate <=> CO2 + Sulfite + 5-(2'-Carboxyethyl)-4,6-dihydroxypicolinate + Aminoacetaldehyde

27294. R12289
   Oxygen + L-Cysteate + 5-(3'-Carboxy-3'-oxopropyl)-4,6-dihydroxypicolinate <=> CO2 + Sulfite + 5-(2'-Carboxyethyl)-4,6-dihydroxypicolinate + 2-Aminomalonate semialdehyde

27295. R12421
   Oxygen + 3-Aminopropanesulfonate + 5-(3'-Carboxy-3'-oxopropyl)-4,6-dihydroxypicolinate <=> CO2 + Sulfite + 5-(2'-Carboxyethyl)-4,6-dihydroxypicolinate + 3-Aminopropanal

27296. R12487
   Oxygen + 2-Hydroxyethanesulfonate + 5-(3'-Carboxy-3'-oxopropyl)-4,6-dihydroxypicolinate <=> CO2 + Sulfite + Glycolaldehyde + 5-(2'-Carboxyethyl)-4,6-dihydroxypicolinate

27297. R12484
   Oxygen + 2-Hydroxyethanesulfonate + 4-Carboxy-2-oxo-3-hexenedioate <=> CO2 + Sulfite + Glycolaldehyde + cis-Aconitate

27298. R12486
   Oxygen + 2-Hydroxyethanesulfonate + 5-Hydroxyindolepyruvate <=> CO2 + Sulfite + Glycolaldehyde + 5-Hydroxyindoleacetate

27299. R12488
   Oxygen + 2-Hydroxyethanesulfonate + 4-Methylene-2-oxoglutarate <=> CO2 + Sulfite + Glycolaldehyde + Itaconate

27300. R12490
   Oxygen + 2-Hydroxyethanesulfonate + Parapyruvate <=> CO2 + Sulfite + Glycolaldehyde + Citramalate

27301. R14318
   NADPH + Oxygen + H+ + Acetaldehyde <=> H2O + NADP+|NADP|Nicotinamideadenine dinucleotide phosphate|beta-Nicotinamideadenine dinucleotide phosphate|TPN|Triphosphopyridinenucleotide| + Glycolaldehyde

27302. R16520
   NADH|DPNH|Reducednicotinamide adenine dinucleotide| + Oxygen + H+ + Acetaldehyde <=> H2O + NAD+|NAD|Nicotinamideadenine dinucleotide|DPN|Diphosphopyridinenucleotide|Nadide| + Glycolaldehyde

27303. R21300
   Oxygen + 2 H+ + Acetaldehyde <=> H2O + Glycolaldehyde

27304. R21980
   NADH|DPNH|Reducednicotinamide adenine dinucleotide| + H+ + Glycolaldehyde <=> H2O + NAD+|NAD|Nicotinamideadenine dinucleotide|DPN|Diphosphopyridinenucleotide|Nadide| + Acetaldehyde

27305. R16492
   NADH|DPNH|Reducednicotinamide adenine dinucleotide| + Oxygen + H+ + Calcidiol <=> H2O + NAD+|NAD|Nicotinamideadenine dinucleotide|DPN|Diphosphopyridinenucleotide|Nadide| + Calcitriol

27306. R20473
   Oxygen + 2 H+ + Calcidiol <=> H2O + Calcitriol

27307. R22036
   NADH|DPNH|Reducednicotinamide adenine dinucleotide| + H+ + Calcitriol <=> H2O + NAD+|NAD|Nicotinamideadenine dinucleotide|DPN|Diphosphopyridinenucleotide|Nadide| + Calcidiol

27308. R16493
   NADH|DPNH|Reducednicotinamide adenine dinucleotide| + Oxygen + H+ + Calcidiol <=> H2O + NAD+|NAD|Nicotinamideadenine dinucleotide|DPN|Diphosphopyridinenucleotide|Nadide| + Secalciferol

27309. R16497
   NADH|DPNH|Reducednicotinamide adenine dinucleotide| + Oxygen + Amino acid + H+ <=> H2O + NAD+|NAD|Nicotinamideadenine dinucleotide|DPN|Diphosphopyridinenucleotide|Nadide| + N-Hydroxy-amino acid

27310. R16503
   NADH|DPNH|Reducednicotinamide adenine dinucleotide| + Oxygen + H+ + Indolepyruvate <=> H2O + NAD+|NAD|Nicotinamideadenine dinucleotide|DPN|Diphosphopyridinenucleotide|Nadide| + 5-Hydroxyindolepyruvate

27311. R16504
   NADH|DPNH|Reducednicotinamide adenine dinucleotide| + Oxygen + H+ + 4-Aminobutanoate <=> H2O + NAD+|NAD|Nicotinamideadenine dinucleotide|DPN|Diphosphopyridinenucleotide|Nadide| + 4-Amino-3-hydroxybutanoate

27312. R17053
   NADPH + Oxygen + H+ + 2-Oxo-4-hydroxy-5-aminovalerate <=> H2O + NADP+|NADP|Nicotinamideadenine dinucleotide phosphate|beta-Nicotinamideadenine dinucleotide phosphate|TPN|Triphosphopyridinenucleotide| + CO2 + 4-Amino-3-hydroxybutanoate

27313. R17173
   NADH|DPNH|Reducednicotinamide adenine dinucleotide| + Oxygen + H+ + 2-Oxo-4-hydroxy-5-aminovalerate <=> H2O + NAD+|NAD|Nicotinamideadenine dinucleotide|DPN|Diphosphopyridinenucleotide|Nadide| + CO2 + 4-Amino-3-hydroxybutanoate

27314. R19607
   2 NADPH + Oxygen + H+ + 2-Oxo-4-hydroxy-5-aminovalerate <=> H2O + 2 NADP+|NADP|Nicotinamideadenine dinucleotide phosphate|beta-Nicotinamideadenine dinucleotide phosphate|TPN|Triphosphopyridinenucleotide| + Formate + 4-Amino-3-hydroxybutanoate

27315. R20370
   Oxygen + 2 H+ + 4-Aminobutanoate <=> H2O + 4-Amino-3-hydroxybutanoate

27316. R40971
   Oxalyl-CoA + 4-Amino-3-hydroxybutanoate <=> CoA|CoenzymeA|CoA-SH| + CO2 + 2-Oxo-4-hydroxy-5-aminovalerate

27317. R28070
   CoA|CoenzymeA|CoA-SH| + trans-Cinnamoyl beta-D-glucoside <=> D-Glucose + Cinnamoyl-CoA

27318. R19446
   2 NADPH + Oxygen + H+ + trans-Cinnamoyl beta-D-glucoside <=> H2O + 2 NADP+|NADP|Nicotinamideadenine dinucleotide phosphate|beta-Nicotinamideadenine dinucleotide phosphate|TPN|Triphosphopyridinenucleotide| + D-Glucose + trans-Cinnamate

27319. R19451
   2 NADPH + Oxygen + H+ + Indole-3-acetyl-beta-1-D-glucoside <=> H2O + 2 NADP+|NADP|Nicotinamideadenine dinucleotide phosphate|beta-Nicotinamideadenine dinucleotide phosphate|TPN|Triphosphopyridinenucleotide| + D-Glucose + Indole-3-acetate

27320. R19474
   2 NADPH + Oxygen + H+ + 4-O-beta-D-Glucosyl-4-hydroxycinnamate <=> H2O + 2 NADP+|NADP|Nicotinamideadenine dinucleotide phosphate|beta-Nicotinamideadenine dinucleotide phosphate|TPN|Triphosphopyridinenucleotide| + D-Glucose + 4-Coumarate